Chloroalkane and chloroalkene degradation in an organism or community that the file does not name
Subsystem of FNED7-bin-3_model_KBase_model (celawson87/reverseEcology), a genome-scale metabolic model of an organism or community that the file does not name. It holds 3 reactions and 5 genes.
The model file names no subsystems; reactions are grouped by the subsystem or pathway that their identifiers have in BiGG, VMH, KEGG or MetaCyc, so a group may be only a fragment of its pathway.

1. trans-3-Chloro-2-propene-1-ol:NAD+ oxidoreductase (rxn14054_c0), EC 1.1.1.1
   NAD + trans-3-Chloro-2-propene-1-ol <-> NADH + H+ + 3-Chloroallyl aldehyde  (cytosol_0)
   Genes: FNED7-bin-3.genome.CDS.3911 or FNED7-bin-3.genome.CDS.3696 or FNED7-bin-3.genome.CDS.3746 or FNED7-bin-3.genome.CDS.3735

2. cis-3-Chloro-2-propene-1-ol:NAD+ oxidoreductase (rxn14089_c0), EC 1.1.1.1
   NAD + cis-3-Chloro-2-propene-1-ol <-> NADH + H+ + cis-3-Chloroallyl aldehyde  (cytosol_0)
   Genes: FNED7-bin-3.genome.CDS.3735 or FNED7-bin-3.genome.CDS.3696 or FNED7-bin-3.genome.CDS.3746 or FNED7-bin-3.genome.CDS.3911

3. dichloromethane chloride lyase adding H2O chloride hydrolysing formaldehyde forming (rxn00428_c0), EC 4.5.1.3
   H2O + Dichloromethane <-> Formaldehyde + 2 H+ + 2 Cl-  (cytosol_0)
   Genes: FNED7-bin-3.genome.CDS.3107